Achromobacter xylosoxidans GCF_003031105.1 (cristalzucsd/Achromobacter_xylosoxidans): genome-scale metabolic model of Achromobacter xylosoxidans
File GCF_003031105.mat in the GitHub repository cristalzucsd/Achromobacter_xylosoxidans.

The model has 2125 reactions, 1774 metabolites and 1187 genes. Metabolites by compartment: cytoplasm 1014, periplasm 398, extracellular 362.
The model file names no subsystems; reactions are grouped by the subsystem or pathway that their identifiers have in BiGG, VMH, KEGG or MetaCyc, so a group may be only a fragment of its pathway.

Subsystems (reactions, genes):
- Exchange and demand reactions: 356, 0
- Transport, Inner Membrane: 260, 219
- Cofactor and Prosthetic Group Biosynthesis: 191, 155
- Alternate Carbon Metabolism: 169, 151
- Glycerophospholipid metabolism: 159, 31
- Nucleotide Salvage Pathway: 126, 59
- Cell Envelope Biosynthesis: 113, 65
- Transport, Outer Membrane Porin: 92, 38
- Inorganic Ion Transport and Metabolism: 76, 56
- Membrane Lipid Metabolism: 43, 41
- Lipopolysaccharide Biosynthesis / Recycling: 41, 34
- Transport: 40, 3
- Arginine and proline metabolism: 35, 31
- Murein Recycling: 32, 25
- Transport, Outer Membrane: 30, 14
- Oxidative Phosphorylation: 28, 73
- Purine and Pyrimidine Biosynthesis: 27, 22
- Tyrosine, Tryptophan, and Phenylalanine Metabolism: 22, 40
- Glycolysis / Gluconeogenesis: 19, 24
- Threonine and Lysine Metabolism: 19, 23
- Reactions with no subsystem: 19, 9
- Glycine and Serine Metabolism: 18, 31
- Methionine Metabolism: 18, 20
- Nitrogen metabolism: 17, 18
- Valine, leucine, and isoleucine metabolism: 16, 21
- Histidine metabolism: 14, 18
- Murein Biosynthesis: 14, 12
- Cysteine Metabolism: 13, 31
- Citric Acid Cycle: 11, 22
- Pentose phosphate pathway: 11, 11
- Pyruvate metabolism: 10, 14
- Alanine and Aspartate Metabolism: 9, 8
- Anaplerotic Reactions: 8, 12
- Folate Metabolism: 8, 17
- Metabolite Repair: 8, 2
- Methylglyoxal Metabolism: 6, 8
- Glutamate metabolism: 6, 12
- Intracellular demand: 6, 0
- Glyoxylate Metabolism: 5, 5
- Tyrosine metabolism: 4, 4
- Amino Acid Metabolism: 4, 0
- Valine, leucine and isoleucine degradation: 3, 7
- ROS Detoxification: 2, 6
- Alternate Carbon: 2, 1
- Biomass and maintenance functions: 2, 2
- Butanoate metabolism: 1, 2
- Nucleotides and nucleic acids: 1, 1
- Other Amino Acid Metabolism: 1, 3
- Cofactor and Prosthetic Group Metabolism: 1, 7
- Iron uptake and metabolism: 1, 1
- Benzoate degradation: 1, 10
- Terpenoid backbone biosynthesis: 1, 1
- Sulfite metabolism: 1, 2
- Glutathione metabolism: 1, 1
- Selenoamino acid metabolism: 1, 1
- Alternate Carbon and Nitrogen source, Amines and Polyamines Metabolism: 1, 1
- Glycine, serine and threonine metabolism: 1, 1
- Riboflavin metabolism: 1, 1

Biomass reaction E. coli biomass objective function (iML1515) - core - with 75.37 GAM estimate: 0.000714625 10-Formyltetrahydrofolate [cytoplasm] + 0.000714625 Pyridoxal 5'-phosphate [cytoplasm] + 0.000492846 Two disacharide linked murein units, tripeptide crosslinked tetrapeptide (A2pm->D-ala) (middle of chain) [periplasm] + 0.192098 L-Threonine [cytoplasm] + 0.000714625 Reduced glutathione [cytoplasm] + 0.000714625 Thiamine diphosphate [cytoplasm] + 0.000255337 Nickel [cytoplasm] + 0.000546247 Manganese [cytoplasm] + 2.24322e-05 Molybdopterin guanine dinucleotide [cytoplasm] + 0.000714625 Siroheme [cytoplasm] + 0.279582 L-Serine [cytoplasm] + 0.176177 CTP [cytoplasm] + 0.000894083 Acetyl-CoA [cytoplasm] + 0.237993 L-Arginine [cytoplasm] + 0.315858 L-Aspartate [cytoplasm] + 0.00109567 Two linked disacharide tripeptide murein units (uncrosslinked, middle of chain) [periplasm] + 0.000714625 5-Methyltetrahydrofolate [cytoplasm] + 0.00586762 Nicotinamide adenine dinucleotide [cytoplasm] + 0.00685773 Magnesium [cytoplasm] + 0.438244 L-Methionine [cytoplasm] + 0.010287 Ammonium [cytoplasm] + 0.000714625 Chorismate [cytoplasm] + 0.000269566 Zinc [cytoplasm] + 0.000714625 Ubiquinol-8 [cytoplasm] + 0.550902 L-Tyrosine [cytoplasm] + 0.0116256 L-Cysteine [cytoplasm] + 0.000714625 S-Adenosyl-L-methionine [cytoplasm] + 0.280834 L-Tryptophan [cytoplasm] + 0.111063 L-Lysine [cytoplasm] + 75.4606 ATP [cytoplasm] + 0.000714625 5,6,7,8-Tetrahydrofolate [cytoplasm] + 0.0197853 DTTP [cytoplasm] + 0.126409 Phosphatidylethanolamine (dihexadecanoyl, n-C16:0) [periplasm] + 0.0303372 Phosphatidylglycerol (dihexadecanoyl, n-C16:0) [periplasm] + 0.302691 Glycogen [cytoplasm] + 0.0417704 DCTP [cytoplasm] + 0.00842653 Cardiolipin (tetrahexadecanoyl, n-C16:0) [periplasm] + 0.000282021 Cardiolipin (tetraoctadec-11-enoyl, n-C18:1) [periplasm] + 0.00423127 Phosphatidylethanolamine (dioctadec-11-enoyl, n-C18:1) [periplasm] + 1.97629e-05 Co2+ [cytoplasm] + 0.0834495 UTP [cytoplasm] + 0.154303 Potassium [cytoplasm] + 0.00530832 Fe2+ [cytoplasm] + 0.0197611 DATP [cytoplasm] + 0.00143246 Nicotinamide adenine dinucleotide phosphate [cytoplasm] + 0.169985 L-Glutamate [cytoplasm] + 0.385286 L-Isoleucine [cytoplasm] + 0.000714625 Heme O [cytoplasm] + 0.00438347 Two linked disacharide tetrapeptide murein units (uncrosslinked, middle of chain) [periplasm] + 0.0839953 L-Glutamine [cytoplasm] + 0.00101551 Phosphatidylglycerol (dioctadec-11-enoyl, n-C18:1) [periplasm] + 0.00617235 Iron (Fe3+) [cytoplasm] + 2.24322e-05 Molybdopterin cytosine dinucleotide [cytoplasm] + 0.166992 L-Alanine [cytoplasm] + 0.537977 L-Phenylalanine [cytoplasm] + 0.000714625 5,10-Methylenetetrahydrofolate [cytoplasm] + 0.000560476 Copper [cytoplasm] + 0.000176253 Undecaprenyl diphosphate [cytoplasm] + 0.0152015 KDO(2)-lipid IV(A) [extracellular] + 70.457 H2O [cytoplasm] + 0.00411464 Calcium [cytoplasm] + 0.0813022 Glycine [cytoplasm] + 9.93425e-05 Malonyl CoA [cytoplasm] + 0.00443805 Two disacharide linked murein units, tetrapeptide corsslinked tetrapeptide (A2pm->D-ala) (middle of chain) [periplasm] + 0.00411464 Chloride [cytoplasm] + 0.00802618 Phosphatidylethanolamine (dihexadec-9enoyl, n-C16:1) [periplasm] + 0.00822014 L-Histidine [cytoplasm] + 2.05534e-05 [2Fe-2S] iron-sulfur cluster [cytoplasm] + 0.000714625 Riboflavin [cytoplasm] + 0.00192628 Phosphatidylglycerol (dihexadec-9-enoyl, n-C16:1) [periplasm] + 0.00342926 Sulfate [cytoplasm] + 0.106617 Putrescine [cytoplasm] + 0.17603 GTP [cytoplasm] + 6.4092e-06 Biotin [cytoplasm] + 0.000714625 Protoheme [cytoplasm] + 0.00107354 Nicotinamide adenine dinucleotide phosphate - reduced [cytoplasm] + 0.241178 L-Valine [cytoplasm] + 0.319096 L-Proline [cytoplasm] + 5.53361e-06 Molybdate [cytoplasm] + 0.000205534 [4Fe-4S] iron-sulfur cluster [cytoplasm] + 0.000144207 Nicotinamide adenine dinucleotide - reduced [cytoplasm] + 0.00184585 Coenzyme A [cytoplasm] + 0.192098 L-Asparagine [cytoplasm] + 0.315858 L-Leucine [cytoplasm] + 0.00054824 Three disacharide linked murein units (tetrapeptide crosslinked tetrapeptide (A2pm->D-ala) & tetrapeptide corsslinked tetrapeptide (A2pm->D-ala)) (middle of chain) [periplasm] + 0.0417354 DGTP [cytoplasm] + 0.000714625 Flavin adenine dinucleotide oxidized [cytoplasm] + 0.000314051 Succinyl-CoA [cytoplasm] + 0.000535079 Cardiolipin (tetrahexadec-9-enoyl, n-C16:1) [periplasm] => 75.3772 H+ [cytoplasm] + 75.3772 ADP [cytoplasm] + 75.3741 Phosphate [cytoplasm] + 0.642056 Diphosphate [cytoplasm]

Biomass reaction E. coli biomass objective function (iML1515) - WT - with 75.37 GAM estimate: 0.000223 10-Formyltetrahydrofolate [cytoplasm] + 0.000223 Pyridoxal 5'-phosphate [cytoplasm] + 0.000605 Two disacharide linked murein units, tripeptide crosslinked tetrapeptide (A2pm->D-ala) (middle of chain) [periplasm] + 0.246506 L-Threonine [cytoplasm] + 0.000223 Adenosylcobalamin [cytoplasm] + 0.000223 Reduced glutathione [cytoplasm] + 0.000223 Thiamine diphosphate [cytoplasm] + 0.000307 Nickel [cytoplasm] + 0.000658 Manganese [cytoplasm] + 7e-06 Molybdopterin guanine dinucleotide [cytoplasm] + 0.000223 Siroheme [cytoplasm] + 0.209684 L-Serine [cytoplasm] + 0.129799 CTP [cytoplasm] + 0.000279 Acetyl-CoA [cytoplasm] + 0.28742 L-Arginine [cytoplasm] + 0.234232 L-Aspartate [cytoplasm] + 0.001345 Two linked disacharide tripeptide murein units (uncrosslinked, middle of chain) [periplasm] + 0.000223 5-Methyltetrahydrofolate [cytoplasm] + 0.001787 Nicotinamide adenine dinucleotide [cytoplasm] + 0.008253 Magnesium [cytoplasm] + 0.149336 L-Methionine [cytoplasm] + 0.012379 Ammonium [cytoplasm] + 0.000223 Chorismate [cytoplasm] + 0.000324 Zinc [cytoplasm] + 0.000223 Ubiquinol-8 [cytoplasm] + 0.133993 L-Tyrosine [cytoplasm] + 0.088988 L-Cysteine [cytoplasm] + 0.000223 S-Adenosyl-L-methionine [cytoplasm] + 0.055234 L-Tryptophan [cytoplasm] + 0.333448 L-Lysine [cytoplasm] + 75.5522 ATP [cytoplasm] + 0.000223 5,6,7,8-Tetrahydrofolate [cytoplasm] + 0.024805 DTTP [cytoplasm] + 0.044164 Phosphatidylethanolamine (dihexadecanoyl, n-C16:0) [periplasm] + 0.010599 Phosphatidylglycerol (dihexadecanoyl, n-C16:0) [periplasm] + 0.154187 Glycogen [cytoplasm] + 0.025612 DCTP [cytoplasm] + 0.002944 Cardiolipin (tetrahexadecanoyl, n-C16:0) [periplasm] + 0.00118 Cardiolipin (tetraoctadec-11-enoyl, n-C18:1) [periplasm] + 0.008151 Core oligosaccharide lipid A [extracellular] + 0.017704 Phosphatidylethanolamine (dioctadec-11-enoyl, n-C18:1) [periplasm] + 2.4e-05 Co2+ [cytoplasm] + 0.140101 UTP [cytoplasm] + 0.18569 Potassium [cytoplasm] + 0.006388 Fe2+ [cytoplasm] + 0.024805 DATP [cytoplasm] + 0.000112 Nicotinamide adenine dinucleotide phosphate [cytoplasm] + 0.255712 L-Glutamate [cytoplasm] + 0.006744 Spermidine [cytoplasm] + 0.282306 L-Isoleucine [cytoplasm] + 0.000223 Heme O [cytoplasm] + 0.005381 Two linked disacharide tetrapeptide murein units (uncrosslinked, middle of chain) [periplasm] + 0.255712 L-Glutamine [cytoplasm] + 0.004249 Phosphatidylglycerol (dioctadec-11-enoyl, n-C18:1) [periplasm] + 0.007428 Iron (Fe3+) [cytoplasm] + 7e-06 Molybdopterin cytosine dinucleotide [cytoplasm] + 0.499149 L-Alanine [cytoplasm] + 0.180021 L-Phenylalanine [cytoplasm] + 0.000223 5,10-Methylenetetrahydrofolate [cytoplasm] + 0.000223 2-Demethylmenaquinol 8 [cytoplasm] + 0.000674 Copper [cytoplasm] + 3e-06 Lipoate (protein bound) [cytoplasm] + 5.5e-05 Undecaprenyl diphosphate [cytoplasm] + 70.0288 H2O [cytoplasm] + 0.004952 Calcium [cytoplasm] + 0.595297 Glycine [cytoplasm] + 3.1e-05 Malonyl CoA [cytoplasm] + 0.005448 Two disacharide linked murein units, tetrapeptide corsslinked tetrapeptide (A2pm->D-ala) (middle of chain) [periplasm] + 0.000223 Menaquinol 8 [cytoplasm] + 0.004952 Chloride [cytoplasm] + 0.03435 Phosphatidylethanolamine (dihexadec-9enoyl, n-C16:1) [periplasm] + 0.092056 L-Histidine [cytoplasm] + 2.5e-05 [2Fe-2S] iron-sulfur cluster [cytoplasm] + 0.000223 Riboflavin [cytoplasm] + 0.008244 Phosphatidylglycerol (dihexadec-9-enoyl, n-C16:1) [periplasm] + 0.004126 Sulfate [cytoplasm] + 0.03327 Putrescine [cytoplasm] + 0.209121 GTP [cytoplasm] + 2e-06 Biotin [cytoplasm] + 0.000223 Protoheme [cytoplasm] + 0.000335 Nicotinamide adenine dinucleotide phosphate - reduced [cytoplasm] + 0.411184 L-Valine [cytoplasm] + 0.214798 L-Proline [cytoplasm] + 7e-06 Molybdate [cytoplasm] + 0.000248 [4Fe-4S] iron-sulfur cluster [cytoplasm] + 4.5e-05 Nicotinamide adenine dinucleotide - reduced [cytoplasm] + 0.000168 Coenzyme A [cytoplasm] + 0.234232 L-Asparagine [cytoplasm] + 0.437778 L-Leucine [cytoplasm] + 0.000223 Enterochelin [cytoplasm] + 0.000673 Three disacharide linked murein units (tetrapeptide crosslinked tetrapeptide (A2pm->D-ala) & tetrapeptide corsslinked tetrapeptide (A2pm->D-ala)) (middle of chain) [periplasm] + 0.025612 DGTP [cytoplasm] + 0.000223 Flavin adenine dinucleotide oxidized [cytoplasm] + 9.8e-05 Succinyl-CoA [cytoplasm] + 0.00229 Cardiolipin (tetrahexadec-9-enoyl, n-C16:1) [periplasm] => 75.3772 H+ [cytoplasm] + 75.3772 ADP [cytoplasm] + 75.3732 Phosphate [cytoplasm] + 0.749831 Diphosphate [cytoplasm]